# Starch and Sucrose Metabolism (SMP0457240)

Organism: Escherichia coli O157:H7 str. EC4115
Category: Metabolite Pathway / Metabolic

## Description
The metabolism of starch and sucrose begins with D-fructose interacting with a D-glucose in a reversible reaction through a maltodextrin glucosidase resulting in a water molecule and a sucrose. D-fructose is phosphorylated through an ATP driven fructokinase resulting in the release of an ADP, a hydrogen ion and a Beta-D-fructofuranose 6-phosphate. This compound can also be introduced into the cytoplasm through either a mannose PTS permease or a hexose-6-phosphate:phosphate antiporter. The Beta-D-fructofuranose 6-phosphate is isomerized through a phosphoglucose isomerase resulting in a Beta-D-glucose 6-phosphate. This compound can also be incorporated by glucose PTS permease or a hexose-6-phosphate:phosphate antiporter. The beta-D-glucose 6 phosphate can also be produced by a D-glucose being phosphorylated by an ATP-driven glucokinase resulting in a ADP, a hydrogen ion and a Beta-D-glucose 6 phosphate. The beta-D-glucose can produce alpha-D-glucose-1-phosphate by two methods: 1.-Beta-D-glucose is isomerized into an alpha-D-Glucose 6-phosphate and then interacts in a reversible reaction through a phosphoglucomutase-1 resulting in a alpha-D-glucose-1-phosphate. 2.-Beta-D-glucose interacts with a putative beta-phosphoglucomutase resulting in a Beta-D-glucose 1-phosphate. Beta-D-glucose 1-phosphate can be incorporated into the cytoplasm through a glucose PTS permease. This compound is then isomerized into a Alpha-D-glucose-1-phosphate The beta-D-glucose can cycle back into a D-fructose by first interacting with D-fructose in a reversible reaction through a Polypeptide: predicted glucosyltransferase resulting in the release of a phosphate and a sucrose. The sucrose then interacts in a reversible reaction with a water molecule through a maltodextrin glucosidase resulting in a D-glucose and a D-fructose. Alpha-D-glucose-1-phosphate can produce glycogen in by two different sets of reactions: 1.-Alpha-D-glucose-1-phosphate interacts with a hydrogen ion and an ATP through a glucose-1-phosphate adenylyltransferase resulting in a pyrophosphate and an ADP-glucose. The ADP-glucose then interacts with an amylose through a glycogen synthase resulting in the release of an ADP and an Amylose. The amylose then interacts with 1,4-α-glucan branching enzyme resulting in glycogen 2.- Alpha-D-glucose-1-phosphate interacts with amylose through a maltodextrin phosphorylase resulting in a phosphate and a glycogen. Alpha-D-glucose-1-phosphate can also interacts with UDP-galactose through a galactose-1-phosphate uridylyltransferase resulting in a galactose 1-phosphate and a Uridine diphosphate glucose. The UDP-glucose then interacts with an alpha-D-glucose 6-phosphate through a trehalose-6-phosphate synthase resulting in a uridine 5'-diphosphate, a hydrogen ion and a Trehalose 6- phosphate. The latter compound can also be incorporated into the cytoplasm through a trehalose PTS permease. Trehalose interacts with a water molecule through a trehalose-6-phosphate phosphatase resulting in the release of a phosphate and an alpha,alpha-trehalose.The alpha,alpha-trehalose can also be obtained from glycogen being metabolized through a glycogen debranching enzyme resulting in a the alpha, alpha-trehalose. This compound ca then be hydrated through a cytoplasmic trehalase resulting in the release of an alpha-D-glucose and a beta-d-glucose. Alpha-D-glucose-1-phosphate can be metabolized to produce dTDP-Beta-L-rhamnose. This happens by Alpha-D-glucose-1-phosphate reacting with a dTTP and a hydrogen ion through a dTDP-glucose pyrophosphorylase resulting in the release of a pyrophosphate and a dTDP-alpha-D-glucose. This coumpound in turn reacts with a dTDP-glucose 4,6-dehydratase resulting in the release of a water molecule and a dTDP-4-dehydro-6-deoxy-alpha-D-glucopyranose. The latter compound reacts with a dTDP-4-dehydrorhamnose 3,5-epimerase resulting in the release of a dTDP-4-dehydro-beta-L-rhamnose. This compound in turn gets metabolized by a NADPH dependent dTDP-4-dehydrorhamnose reductase resulting in a release of a NADP and a dTDP-beta-L-rhamnose Glycogen is then metabolized by reacting with a phosphate through a glycogen phosphorylase resulting in a alpha-D-glucose-1-phosphate and a dextrin. The dextrin is then hydrated through a glycogen phosphorylase-limit dextrin α-1,6-glucohydrolase resulting in the release of a debranched limit dextrin and a maltotetraose. This compound can also be incorporated into the cytoplasm through a maltose ABC transporter. The maltotetraose interacts with a phosphate through a maltodextrin phosphorylase releasing a alpha-D-glucose-1-phosphate and a maltotriose. The maltotriose can also be incorporated through a maltose ABC transporter. The maltotriose can then interact with water through a maltodextrin glucosidase resulting in a D-glucose and a D-maltose. D-maltose can also be incorporated through a maltose ABC transporter The D-maltose can then interact with a maltotriose through a amylomaltase resulting in a maltotetraose and a D-glucose. The D-glucose is then phosphorylated through an ATP driven glucokinase resulting in a hydrogen ion, an ADP and a Beta-D-glucose 6-phosphate

## References
PMID 1530890